O-glycan degradation in Streptococcus agalactiae FSL S3 102
Subsystem of AGORA2 Streptococcus agalactiae FSL S3 102, a genome-scale metabolic model of Streptococcus agalactiae FSL S3 102, version 2.01. It holds 4 reactions and 1 gene.

1. GD1b synthase (GD1BS)
   CMP-N-acetyl-beta-neuraminate(2-) + ganglioside GM1 <-> CMP + GD1b + H+  (cytosol)
   Genes: SAG0040_RS18395

2. GD2 synthase (GD2S)
   N-Acetyl-D-galactosaminyl-1,4-beta-N-acetylneuraminyl-2,3-alpha-D- galactosyl-1,4-beta-D-glucosylceramide + CMP-N-acetyl-beta-neuraminate(2-) <-> CMP + GD2 + H+  (cytosol)
   Genes: SAG0040_RS18395

3. GQ1 synthase (GQ1S)
   CMP-N-acetyl-beta-neuraminate(2-) + GT1a <-> CMP + GQ1 + H+  (cytosol)
   Genes: SAG0040_RS18395

4. GT1b synthase (GT1BS)
   CMP-N-acetyl-beta-neuraminate(2-) + N-acetylneuraminosyl-D-galactosyl-N-acetyl-D-galactosaminyl-(N-acetylneuraminosyl)-D-galactosyl-D-glucosylceramide dianion <-> CMP + GT1b + H+  (cytosol)
   Genes: SAG0040_RS18395